One subsystem of filtered-Reactions.tbl (DriesClose/Validation-PaRMMoSaHN), a genome-scale metabolic model of an organism or community that the file does not name: 3 reactions and 2 genes.

- ATP + L-Homoserine -> H+ + ADP + O-Phospho-L-homoserine in the cytosol. ATP:L-homoserine O-phosphotransferase (EC 2.7.1.39), encoded by KDHFCO_06980. KEGG R01771; MetaNetX MNXR100737.
- H2O + O-Phospho-L-homoserine <-> Phosphate + L-Threonine in the cytosol. O-phospho-L-homoserine phosphate-lyase (adding water;L-threonine-forming) (EC 4.2.3.1), encoded by KDHFCO_12380. KEGG R01466; MetaNetX MNXR104846.
- H2O + 4-(Phosphonooxy)-threonine <-> Phosphate + 4-Hydroxy-L-threonine in the cytosol. O-Phospho-4-hydroxy-L-threonine phospho-lyase (adding water) (EC 4.2.3.1), encoded by KDHFCO_12380. KEGG R05086; MetaNetX MNXR95024.

Subsystem: L-threonine biosynthesis